Cofactor and Prosthetic Group Biosynthesis in an organism or community that the file does not name (part 2 of 2)
Subsystem of 123 (SBRG/bigg_models), a genome-scale metabolic model of an organism or community that the file does not name. It holds 228 reactions and 180 genes.

- 2 H+ + O2 + Coproporphyrinogen III → 2 CO2 + 2 H2O + Protoporphyrinogen IX in the cytosol. Coproporphyrinogen oxidase (O2 required) (EC 1.3.3.3), encoded by EC55989_2725.
- 1.5 O2 + Protoporphyrinogen IX → Protoporphyrin + 3 H2O in the cytosol. Protoporphyrinogen oxidase (aerobic) (EC 1.3.3.4), encoded by EC55989_4325.
- Protoporphyrinogen IX + 3 Fumarate → Protoporphyrin + 3 Succinate in the cytosol. Protoporphyrinogen oxidase (anaerobic) (EC 1.3.3.4), encoded by EC55989_4325.
- Coproporphyrinogen III + 2 S-Adenosyl-L-methionine → 2 5'-Deoxyadenosine + 2 CO2 + 2 L-Methionine + Protoporphyrinogen IX in the cytosol. Oxygen Independent coproporphyrinogen-III oxidase (EC 1.3.98.3, 1.3.99.22), encoded by EC55989_4342.
- L-Glutamate + 2-Oxo-3-hydroxy-4-phosphobutanoate ⇌ O-Phospho-4-hydroxy-L-threonine + 2-Oxoglutarate in the cytosol. O-Phospho-4-hydroxy-L-threonine:2-oxoglutarate aminotransferase (EC 2.6.1.52), encoded by EC55989_0952.
- 2-Oxoglutarate + Isochorismate + H+ → CO2 + 2-succinyl-5-enolpyruvyl-6-hydroxy-3-cyclohexene-1-carboxylate in the cytosol. 2-succinyl-5-enolpyruvyl-6-hydroxy-3-cyclohexene-1-carboxylate synthase (EC 2.2.1.9), encoded by EC55989_2512.
- 2-succinyl-5-enolpyruvyl-6-hydroxy-3-cyclohexene-1-carboxylate → Pyruvate + 2-Succinyl-6-hydroxy-2,4-cyclohexadiene-1-carboxylate in the cytosol. 2-succinyl-6-hydroxy-2,4-cyclohexadiene 1-carboxylate synthase (EC 4.2.99.20), encoded by EC55989_2511.
- 2-Succinyl-6-hydroxy-2,4-cyclohexadiene-1-carboxylate → H2O + o-Succinylbenzoate in the cytosol. O-succinylbenzoate-CoA synthase (EC 4.2.1.113), encoded by EC55989_2509.
- CoA + ATP + o-Succinylbenzoate → O-Succinylbenzoyl-CoA + AMP + Diphosphate in the cytosol. O-succinylbenzoate-CoA ligase (EC 6.2.1.26), encoded by EC55989_2508.
- H+ + O-Succinylbenzoyl-CoA → 1,4-dihydroxy-2-napthoyl-CoA + H2O in the cytosol. 1,4-dihydroxy-2-napthoyl-CoA synthase, encoded by EC55989_2510.
- 1,4-dihydroxy-2-napthoyl-CoA + H2O → 1,4-Dihydroxy-2-naphthoate + CoA + H+ in the cytosol. 1,4-dihydroxy-2-napthoyl-CoA thioesterase, encoded by EC55989_0721.
- O-Succinylbenzoyl-CoA → 1,4-Dihydroxy-2-naphthoate + CoA in the cytosol. Naphthoate synthase (EC 4.1.3.36), encoded by EC55989_2510.
- H2O + O-Phospho-4-hydroxy-L-threonine → 4-Hydroxy-L-threonine + Phosphate in the cytosol. 4-Hydroxy-L-threonine synthase (EC 4.2.3, 4.2.3.1), encoded by EC55989_0004.
- ATP + 4-Hydroxy-L-threonine → O-Phospho-4-hydroxy-L-threonine + H+ + ADP in the cytosol. 4-Hydroxy-L-threonine kinase (EC 2.7.1), encoded by EC55989_0003.
- NAD+ + 5-amino-1-(5-phospho-D-ribosyl)imidazole + H2O → 2 Formate + 4-Amino-2-methyl-5-phosphomethylpyrimidine + 3 H+ + NADH in the cytosol. 4-amino-2-methyl-5-phosphomethylpyrimidine synthetase, encoded by EC55989_4479.
- ATP + 4-Amino-2-methyl-5-phosphomethylpyrimidine → 2-Methyl-4-amino-5-hydroxymethylpyrimidine diphosphate + ADP in the cytosol. Phosphomethylpyrimidine kinase (EC 2.7.4.7), encoded by EC55989_2358.
- 2-Methyl-4-amino-5-hydroxymethylpyrimidine diphosphate + H2O → Phosphate + H+ + 4-Amino-2-methyl-5-phosphomethylpyrimidine in the cytosol. 2-Methyl-4-amino-5-hydroxymethylpyrimidine diphosphatase, encoded by EC55989_0460 or EC55989_1247.
- H+ + L-Aspartate → beta-Alanine + CO2 in the cytosol. Aspartate 1-decarboxylase (EC 4.1.1.11, 4.1.1.15), encoded by EC55989_0125.
- beta-Alanine + (R)-Pantoate + ATP → (R)-Pantothenate + Diphosphate + AMP + H+ in the cytosol. Pantothenate synthase (EC 6.3.2.1), encoded by EC55989_0127.
- ATP + (R)-Pantothenate → D-4'-Phosphopantothenate + H+ + ADP in the cytosol. Pantothenate kinase (EC 2.7.1.33), encoded by EC55989_4460.
- L-Cysteine + CTP + D-4'-Phosphopantothenate → N-((R)-4-Phosphopantothenoyl)-L-cysteine + Diphosphate + CMP + H+ in the cytosol. Phosphopantothenate-cysteine ligase (EC 6.3.2.5), encoded by EC55989_4104.
- H+ + N-((R)-4-Phosphopantothenoyl)-L-cysteine → CO2 + Pantetheine 4'-phosphate in the cytosol. Phosphopantothenoylcysteine decarboxylase (EC 4.1.1.36), encoded by EC55989_4104.
- Pantetheine 4'-phosphate + H+ + ATP → Diphosphate + Dephospho-CoA in the cytosol. Pantetheine-phosphate adenylyltransferase (EC 2.7.7.3), encoded by EC55989_4098.
- ATP + Dephospho-CoA → CoA + H+ + ADP in the cytosol. Dephospho-CoA kinase (EC 2.7.1.24), encoded by EC55989_0097.
- Dephospho-CoA + ATP → Adenine + 2'-(5''-triphosphoribosyl)-3'-dephospho-CoA in the cytosol. Triphosphoribosyl-dephospho-CoA synthase (EC 2.4.2.52), encoded by EC55989_0605.
- L-Aspartate + Ubiquinone-8 → Iminoaspartate + Ubiquinol-8 + H+ in the cytosol. L-aspartate oxidase, encoded by EC55989_2863.
- Iminoaspartate + Dihydroxyacetone phosphate → 2 H2O + Quinolinate + Phosphate in the cytosol. Quinolinate synthase (EC 2.5.1.72), encoded by EC55989_0729.
- 5-Phospho-alpha-D-ribose 1-diphosphate + Quinolinate + 2 H+ → CO2 + Diphosphate + Nicotinate D-ribonucleotide in the cytosol. Nicotinate-nucleotide diphosphorylase (carboxylating) (EC 2.4.2.19), encoded by EC55989_0102.
- 5,6-Dimethylbenzimidazole + Nicotinate D-ribonucleotide → Nicotinate + N1-(5-Phospho-alpha-D-ribosyl)-5,6-dimethylbenzimidazole + H+ in the cytosol. Nicotinate-nucleotide dimethylbenzimidazole phosphoribosyltransferase (EC 2.4.2.21), encoded by EC55989_2225.
- H2O + N1-(5-Phospho-alpha-D-ribosyl)-5,6-dimethylbenzimidazole → N1-(alpha-D-ribosyl)-5,6-dimethylbenzimidazole + Phosphate in the cytosol. Alpha-ribazole 5-phosphate phosphatase (EC 3.1.3.73), encoded by EC55989_0630.
- Adenosine-GDP-cobinamide + N1-(alpha-D-ribosyl)-5,6-dimethylbenzimidazole → Adenosylcobalamin + GMP + H+ in the cytosol. Adenosylcobalamin 5'-phosphate synthase (EC 2.7.8.26), encoded by EC55989_2226.
- Cob(I)alamin + H+ + ATP ⇌ Adenosylcobalamin + Inorganic triphosphate in the cytosol. Cob(I)alamin adenosyltransferase (EC 2.5.1.17), encoded by EC55989_1426.
- Cobinamide + H+ + ATP ⇌ Adenosyl cobinamide + Inorganic triphosphate in the cytosol. Cobinamide adenyltransferase (EC 2.5.1.17), encoded by EC55989_1426.
- ATP + Adenosyl cobinamide → Adenosyl cobinamide phosphate + H+ + ADP in the cytosol. Adenosyl cobinamide kinase (EC 2.7.1.156), encoded by EC55989_2227.
- Adenosyl cobinamide phosphate + GTP + H+ → Adenosine-GDP-cobinamide + Diphosphate in the cytosol. Adenosyl cobinamide phosphate guanyltransferase (EC 2.7.7.62), encoded by EC55989_2227.
- Adenosine-GDP-cobinamide + N1-(5-Phospho-alpha-D-ribosyl)-5,6-dimethylbenzimidazole → H+ + Adenosylcobalamin-phosphate + GMP in the cytosol. Adenosylcobalamin phosphate synthase, encoded by EC55989_2226.
- H2O [periplasm] + Adenosylcobalamin-phosphate [cytosol] → Adenosylcobalamin [cytosol] + Phosphate [periplasm]. Adenosylcobalamin phosphate phosphatase, encoded by EC55989_0630.
- ATP + H2O + 5-Phospho-alpha-D-ribose 1-diphosphate + Nicotinate → Phosphate + Diphosphate + ADP + Nicotinate D-ribonucleotide in the cytosol. Nicotinic acid mononucleotide pyrophosphorylase (EC 6.3.4.21), encoded by EC55989_0980.
- L-Aspartate + Menaquinone 8 → Iminoaspartate + Menaquinol 8 + H+ in the cytosol. L-aspartate oxidase, encoded by EC55989_2863.
- Fumarate + L-Aspartate → Iminoaspartate + Succinate + H+ in the cytosol. L-aspartate oxidase (EC 1.5.99), encoded by EC55989_2863.
- L-Aspartate + O2 → Iminoaspartate + H+ + Hydrogen peroxide in the cytosol. L-aspartate oxidase (EC 1.4.3.16), encoded by EC55989_2863.
- chorismate → Pyruvate + 4-Hydroxybenzoate in the cytosol. Chorismate pyruvate lyase (EC 4.1.3.40), encoded by EC55989_4531.
- H2O + GTP → Diphosphate + cyclic pyranopterin monophosphate in the cytosol. Cyclic pyranopterin monophosphate synthase (EC 4.1.99.18), encoded by EC55989_0824 and EC55989_0826.
- D-Ribulose 5-phosphate → Formate + H+ + 3,4-dihydroxy-2-butanone 4-phosphate in the cytosol. 3,4-Dihydroxy-2-butanone-4-phosphate synthase (EC 4.1.99.12), encoded by EC55989_3457.
- 4-(1-D-Ribitylamino)-5-aminouracil + 3,4-dihydroxy-2-butanone 4-phosphate → Phosphate + 2 H2O + 6,7-Dimethyl-8-(1-D-ribityl)lumazine in the cytosol. Riboflavin synthase (EC 2.5.1.78, 2.5.1.9), encoded by EC55989_1830.
- 2 6,7-Dimethyl-8-(1-D-ribityl)lumazine → Riboflavin + 4-(1-D-Ribitylamino)-5-aminouracil in the cytosol. Riboflavin synthase (EC 2.5.1.9), encoded by EC55989_0425.
- NADPH + Riboflavin + H+ → Reduced riboflavin + NADP+ in the cytosol. Flavin reductase (EC 1.5.1.30, 1.5.1.41), encoded by EC55989_4319 or (EC55989_3037 and EC55989_3038).
- H+ + Riboflavin + NADH → Reduced riboflavin + NAD+ in the cytosol. Flavin reductase (NAD) (EC 1.5.1.36, 1.5.1.41), encoded by EC55989_4319.
- ATP + Riboflavin → FMN + H+ + ADP in the cytosol. Riboflavin kinase (EC 2.7.1.26), encoded by EC55989_0024.
- FMN + H+ + ATP → Diphosphate + FAD in the cytosol. FMN adenylyltransferase (EC 2.7.7.2), encoded by EC55989_0024.
- FMN + H+ + NADH → NAD+ + Reduced FMN in the cytosol. FMN reductase (EC 1.5.1.-, 1.5.1.36, 1.5.1.39), encoded by EC55989_0986 or EC55989_4319.
- NADPH + FMN + H+ → NADP+ + Reduced FMN in the cytosol. FMN reductase (EC 1.5.1.-, 1.5.1.38, 1.5.1.39), encoded by EC55989_4319 or EC55989_0986 or (EC55989_3037 and EC55989_3038).
- 2,3-dihydroxybenzoylserine + H2O → L-Serine + 2,3-Dihydroxybenzoate in the cytosol. 2,3-dihydroxybenzoylserine hydrolase, no gene assigned.
- 2,3-Dihydro-2,3-dihydroxybenzoate + NAD+ ⇌ 2,3-Dihydroxybenzoate + H+ + NADH in the cytosol. 2,3-dihydro-2,3-dihydroxybenzoate dehydrogenase (EC 1.3.1.28), encoded by EC55989_0588.
- 2,3-Dihydroxybenzoate + H+ + ATP → (2,3-Dihydroxybenzoyl)adenylate + Diphosphate in the cytosol. 2,3-dihydroxybenzoate adenylate synthase (EC 2.7.7.58), encoded by EC55989_0586.
- 3 (2,3-Dihydroxybenzoyl)adenylate + 3 L-seryl-AMP → 6 AMP + 9 H+ + Enterochelin in the cytosol. Enterochelin synthase, encoded by EC55989_0574.
- ATP + L-Serine + H+ ⇌ Diphosphate + L-seryl-AMP in the cytosol. (L-seryl)adenylate synthase, encoded by EC55989_0578.
- 1-deoxy-D-xylulose + ATP → ADP + 1-deoxy-D-xylulose 5-phosphate + H+ in the cytosol. 1-Deoxy-D-xylulose kinase (EC 2.7.1), encoded by EC55989_4019.
- NAD+ + D-Erythrose 4-phosphate + H2O ⇌ 4-Phospho-D-erythronate + NADH + 2 H+ in the cytosol. Erythrose 4-phosphate dehydrogenase (EC 1.2.1.72), encoded by EC55989_3215 or EC55989_1948.
- 4-Phospho-D-erythronate + NAD+ ⇌ 2-Oxo-3-hydroxy-4-phosphobutanoate + H+ + NADH in the cytosol. Erythronate 4-phosphate (4per) dehydrogenase (EC 1.1.1.290), encoded by EC55989_2564.
- FAD + H+ + NADH → NAD+ + FADH2 in the cytosol. FAD reductase (EC 1.5.1.36, 1.5.1.37, 1.5.1.45), encoded by EC55989_4319.
- NADPH + FAD + H+ → NADP+ + FADH2 in the cytosol. FAD reductase (EC 1.5.1.30, 1.5.1.45), encoded by EC55989_3037 and EC55989_3038.
- GDP + ATP → Guanosine 3',5'-bis(diphosphate) + H+ + AMP in the cytosol. GDP diphosphokinase (EC 2.7.6.5), encoded by EC55989_3059 or EC55989_4116.
- Guanosine 3',5'-bis(diphosphate) + H2O → Diphosphate + GDP in the cytosol. Guanosine-3',5'-bis(diphosphate) 3'-diphosphatase (EC 3.1.7.2), encoded by EC55989_4116.
- Reduced glutathione + H2O → Cys-Gly + L-Glutamate in the periplasm. Glutathione hydralase (periplasmic) (EC 3.4.19, 3.4.19.13), encoded by EC55989_3855.
- GTP + H2O → Formate + 2-Amino-4-hydroxy-6-(erythro-1,2,3-trihydroxypropyl)dihydropteridine triphosphate + H+ in the cytosol. GTP cyclohydrolase I (EC 3.5.4.16), encoded by EC55989_2404.
- 2-Amino-4-hydroxy-6-(erythro-1,2,3-trihydroxypropyl)dihydropteridine triphosphate + H2O → 6-carboxy-5,6,7,8-tetrahydropterin + Acetaldehyde + Inorganic triphosphate + H+ in the cytosol. 6-carboxy-5,6,7,8-tetrahydropterin synthase (EC 4.1.2.50), encoded by EC55989_3039.
- 6-carboxy-5,6,7,8-tetrahydropterin + H+ → 7-deaza-7-carboxyguanine + Ammonium in the cytosol. 7-deaza-7-carboxyguanine synthase (EC 4.3.99.3), no gene assigned.
- ATP + Ammonium + 7-deaza-7-carboxyguanine → Phosphate + ADP + H2O + 7-cyano-7-carbaguanine + H+ in the cytosol. 7-cyano-7-carbaguanine synthase (EC 6.3.4.20), encoded by EC55989_0458.
- 2 NADPH + 7-cyano-7-carbaguanine + 3 H+ → 2 NADP+ + 7-aminomethyl-7-deazaguanine in the cytosol. 7-cyano-7-deazaguanine reductase (EC 1.7.1.13), encoded by EC55989_3073.
- 2-Amino-4-hydroxy-6-(erythro-1,2,3-trihydroxypropyl)dihydropteridine triphosphate ⇌ dihydromonapterin-triphosphate in the cytosol. Dihydroneopterin triphosphate 2'-epimerase (EC 5.1.99.), encoded by EC55989_2547.
- 2-Amino-4-hydroxy-6-(erythro-1,2,3-trihydroxypropyl)dihydropteridine triphosphate + H2O → Dihydroneopterin monophosphate + Diphosphate + H+ in the cytosol. Dihydroneopterin triphosphate pyrophosphatase (EC 3.6.1.67), encoded by EC55989_0095 or EC55989_2044.
- Dihydroneopterin monophosphate + H2O → Dihydroneopterin + Phosphate in the cytosol. Dihydroneopterin monophosphate dephosphorylase (EC 3.6.1, 3.6.1.-), no gene assigned.
- Dihydroneopterin ⇌ 6-hydroxymethyl dihydropterin + Glycolaldehyde in the cytosol. Dihydroneopterin aldolase reversible (EC 4.1.2.25), encoded by EC55989_3473.
- 6-hydroxymethyl dihydropterin + ATP → 6-hydroxymethyl-dihydropterin pyrophosphate + AMP + H+ in the cytosol. 6-hydroxymethyl-dihydropterin pyrophosphokinase (EC 2.7.6.3), encoded by EC55989_0136.
- Dihydroneopterin ⇌ Dihydromonapterin in the cytosol. Dihydroneopterin epimerase, encoded by EC55989_3473.
- NADPH + H+ + Dihydromonapterin → Tetrahydromonapterin + NADP+ in the cytosol. Dihydromonapterin reductase, encoded by EC55989_1771.
- GTP + 3 H2O → Formate + Diphosphate + 2,5-Diamino-6-(ribosylamino)-4-(3H)-pyrimidinone 5'-phosphate + 2 H+ in the cytosol. GTP cyclohydrolase II (25drapp) (EC 3.5.4.25), encoded by EC55989_1438.
- 2,5-Diamino-6-(ribosylamino)-4-(3H)-pyrimidinone 5'-phosphate + H+ + H2O → 5-Amino-6-(5'-phosphoribosylamino)uracil + Ammonium in the cytosol. Diaminohydroxyphosphoribosylaminopryrimidine deaminase (25drapp) (EC 3.5.4.26), encoded by EC55989_0424.
- 5-Amino-6-(5'-phosphoribosylamino)uracil + NADPH + H+ → NADP+ + 5-Amino-6-(5'-phosphoribitylamino)uracil in the cytosol. 5-amino-6-(5-phosphoribosylamino)uracil reductase (EC 1.1.1.193), encoded by EC55989_0424.
- 5-Amino-6-(5'-phosphoribitylamino)uracil + H2O → 4-(1-D-Ribitylamino)-5-aminouracil + Phosphate in the cytosol. Pyrimidine phosphatase (EC 3.1.3.-, 3.1.3.104), no gene assigned.
- GTP + ATP → Guanosine 3'-diphosphate 5'-triphosphate + H+ + AMP in the cytosol. GTP diphosphokinase (EC 2.7.6.5), encoded by EC55989_3059.
- H2O + Guanosine 3'-diphosphate 5'-triphosphate → Diphosphate + GTP in the cytosol. Guanosine 3'-diphosphate 5'-triphosphate 3'-diphosphatase (EC 3.1.7.2), encoded by EC55989_4116.
- Guanosine 3'-diphosphate 5'-triphosphate + H2O → Phosphate + H+ + Guanosine 3',5'-bis(diphosphate) in the cytosol. Guanosine-5'-triphosphate,3'-diphosphate diphosphatase (EC 3.6.1.11, 3.6.1.40), encoded by EC55989_4250.
- 4-Methyl-5-(2-hydroxyethyl)-thiazole + ATP → 4-Methyl-5-(2-phosphoethyl)-thiazole + ADP + H+ in the cytosol. Hydroxyethylthiazole kinase (EC 2.7.1.50), encoded by EC55989_2359.
- 4-Amino-5-hydroxymethyl-2-methylpyrimidine + ATP → H+ + 4-Amino-2-methyl-5-phosphomethylpyrimidine + ADP in the cytosol. Hydroxymethylpyrimidine kinase (ATP) (EC 2.7.1.49), encoded by EC55989_2358 or EC55989_2708.
- chorismate ⇌ Isochorismate in the cytosol. Isochorismate synthase (EC 5.4.4.2), encoded by EC55989_2513.
- Isochorismate + H2O → 2,3-Dihydro-2,3-dihydroxybenzoate + Pyruvate in the cytosol. Isochorismatase (EC 3.3.2.1), encoded by EC55989_0587.
- chorismate → Isochorismate in the cytosol. ICHORSi, encoded by EC55989_0585.
- Lipoate + ATP → lipoyl-AMP + Diphosphate in the cytosol. Lipoate-ATP adenylate transferase (EC 2.7.7.63, 6.3.1.20), encoded by EC55989_5048.
- lipoyl-AMP → AMP + lipoate (protein bound) in the cytosol. Lipoyl-adenylate protein ligase, encoded by EC55989_5048.
- H+ + Octanoyl-ACP (n-C8:0ACP) → acyl carrier protein + octanoate (protein bound) in the cytosol. Lipoyl(octanoyl) transferase, encoded by EC55989_0622.
- Malonyl-CoA + S-Adenosyl-L-methionine → S-Adenosyl-L-homocysteine + malonyl-CoA methyl ester in the cytosol. Malonyl-CoA methyltransferase, encoded by EC55989_0820.
- Malonyl-[acyl-carrier protein] + H+ + malonyl-CoA methyl ester → CO2 + 3-Oxo-glutaryl-[acyl-carrier protein] methyl ester + CoA in the cytosol. 3-Oxo-glutaryl-[ACP] methyl ester synthase, encoded by EC55989_1203.
- NADPH + H+ + 3-Oxo-glutaryl-[acyl-carrier protein] methyl ester → NADP+ + 3-Hydroxyglutaryl-[acyl-carrier protein] methyl ester in the cytosol. 3-Oxo-glutaryl-[ACP] methyl ester reductase, encoded by EC55989_1205.
- 3-Hydroxyglutaryl-[acyl-carrier protein] methyl ester → H2O + Enoylglutaryl-[acyl-carrier protein] methyl ester in the cytosol. 3-Oxo-glutaryl-[ACP] methyl ester dehydratase (EC 4.2.1.59), encoded by EC55989_0174.
- NADPH + H+ + Enoylglutaryl-[acyl-carrier protein] methyl ester → Glutaryl-[acyl-carrier protein] methyl ester + NADP+ in the cytosol. Enoylglutaryl-[ACP] methyl ester reductase (EC 1.3.1.10), encoded by EC55989_1450.
- Malonyl-[acyl-carrier protein] + Glutaryl-[acyl-carrier protein] methyl ester + H+ → CO2 + acyl carrier protein + 3-Oxo-pimeloyl-[acyl-carrier protein] methyl ester in the cytosol. 3-Oxo-pimeloyl-[ACP] methyl ester synthase, encoded by EC55989_2567.
- NADPH + 3-Oxo-pimeloyl-[acyl-carrier protein] methyl ester + H+ → 3-Hydroxypimeloyl-[acyl-carrier protein] methyl ester + NADP+ in the cytosol. 3-Oxo-pimeloyl-[ACP] methyl ester reductase, encoded by EC55989_1205.
- 3-Hydroxypimeloyl-[acyl-carrier protein] methyl ester → H2O + Enoylpimeloyl-[acyl-carrier protein] methyl ester in the cytosol. 3-Oxo-pimeloyl-[ACP] methyl ester dehydratase (EC 4.2.1.59), encoded by EC55989_0174.
- NADPH + H+ + Enoylpimeloyl-[acyl-carrier protein] methyl ester → Pimeloyl-[acyl-carrier protein] methyl ester + NADP+ in the cytosol. Enoylpimeloyl-[ACP] methyl ester reductase (EC 1.3.1.10), encoded by EC55989_1450.
- Pimeloyl-[acyl-carrier protein] methyl ester + H2O → Pimeloyl-[acyl-carrier protein] + Methanol in the cytosol. Pimeloyl-[ACP] methyl ester esterase (EC 3.1.1.85), encoded by EC55989_3820.
- 5,10-Methylenetetrahydrofolate + 3-Methyl-2-oxobutanoate + H2O → 2-Dehydropantoate + 5,6,7,8-Tetrahydrofolate in the cytosol. 3-methyl-2-oxobutanoate hydroxymethyltransferase (EC 2.1.2.11), encoded by EC55989_0128.
- NADPH + H+ + 2-Dehydropantoate → (R)-Pantoate + NADP+ in the cytosol. 2-dehydropantoate 2-reductase (EC 1.1.1.169), encoded by EC55989_0436 or EC55989_4246.
- NAD+ + H2O → NMN + AMP + 2 H+ in the cytosol. NAD diphosphatase (EC 3.6.1.22, 3.6.1.9), encoded by EC55989_4481 or EC55989_2701.
- NMN + H+ + ATP → NAD+ + Diphosphate in the cytosol. Nicotinamide-nucleotide adenylyltransferase (EC 2.7.7.1, 2.7.7.18), encoded by EC55989_5052 or EC55989_0631.
- NMN + H2O → Nicotinate D-ribonucleotide + Ammonium in the cytosol. Nicotinamide-nucleotide amidase (EC 3.5.1.42), no gene assigned.
- NMN + H2O → Nicotinamide + alpha-D-Ribose 5-phosphate + H+ in the cytosol. NMN nucleosidase (EC 3.2.2.14), no gene assigned.
- Nicotinamide + H2O → Nicotinate + Ammonium in the cytosol. Nicotinamidase (EC 3.5.1.19), encoded by EC55989_1937.
- NAD+ + ATP → NADP+ + H+ + ADP in the cytosol. NAD kinase (EC 2.7.1.23), encoded by EC55989_2903.
- NAD+ + H2O → Nicotinamide + ADPribose + H+ in the cytosol. NAD nucleosidase (EC 3.2.2.5, 3.2.2.6, 3.5.1.-), no gene assigned.
- H2O + NADP+ → Phosphate + NAD+ in the cytosol. NADP phosphatase (EC 3.1.3.-, 3.1.3.1, 3.1.3.2), no gene assigned.
- Deamino-NAD+ + ATP + Ammonium → Diphosphate + NAD+ + AMP + H+ in the cytosol. NAD synthase (nh3) (EC 6.3.1.5, 6.3.5.1), encoded by EC55989_1908.
- octanoate (n-C8:0) + H+ + ATP → octanoate (protein bound) + Diphosphate + AMP in the cytosol. Octanoate non-lipoylated apo domain ligase, encoded by EC55989_5048.
- Thiamin + ATP → Thiamin monophosphate + ADP + H+ in the cytosol. Thiamine kinase (EC 2.7.1.89), encoded by EC55989_1218.
- S-Adenosyl-L-methionine + L-Tyrosine + NADPH → 5'-Deoxyadenosine + L-Methionine + p-Cresol + H+ + dehydroglycine + NADP+ in the cytosol. Tyrosine lyase (EC 4.1.99.19), encoded by EC55989_4475.
- d-biotin d-sulfoxide + H+ + NADH → NAD+ + H2O + Biotin in the cytosol. Biotin sulfoxide reductase, encoded by EC55989_4007.
- H2O + NMN → N-Ribosylnicotinamide + Phosphate in the extracellular. Nmn hydrolysis (EC 3.1.3.-, 3.1.3.5), encoded by EC55989_3039.
- N-Ribosylnicotinamide + ATP → ADP + NMN + H+ in the cytosol. Ribosylnicotinamide kinase (EC 2.7.1.22), encoded by EC55989_5052.
- NADPH + d-biotin d-sulfoxide + H+ → NADP+ + Biotin + H2O in the cytosol. Biotin sulfoxide reductase (EC 1.-.-.-), encoded by EC55989_4007.